Lactobacillus dextrinicus DSM 20335 (Tjmoutinho/Lactobacillus): Glycolysis / Gluconeogenesis
Organism: Lapidilactobacillus dextrinicus DSM 20335
19 reactions and 22 genes.
The model file names no subsystems; reactions are grouped by the subsystem or pathway that their identifiers have in BiGG, VMH, KEGG or MetaCyc, so a group may be only a fragment of its pathway.

- Oxaloacetate + ITP ⇌ CO2 + Phosphoenolpyruvate + IDP in the cytosol. ITP:oxaloacetate carboxy-lyase (adding ITP; phosphoenolpyruvate-forming) (EC 4.1.1.32), encoded by 1423738_._3_._peg_._1006.
- ATP + Pyruvate ⇌ ADP + Phosphoenolpyruvate + H+ in the cytosol. ATP:pyruvate 2-O-phosphotransferase (EC 2.7.1.40), encoded by 1423738_._3_._peg_._1353.
- 2-Phospho-D-glycerate ⇌ H2O + Phosphoenolpyruvate in the cytosol. 2-phospho-D-glycerate hydro-lyase (phosphoenolpyruvate-forming) (EC 4.2.1.11), encoded by 1423738_._3_._peg_._1293.
- H2O + Salicin-6P → beta-D-Glucose 6-phosphate + Saligenin in the cytosol. Salicin 6-phosphate glucohydrolase (EC 3.2.1.86), encoded by (1423738_._3_._peg_._107 or 1423738_._3_._peg_._200 or 1423738_._3_._peg_._383 or 1423738_._3_._peg_._412 or 1423738_._3_._peg_._711) or (1423738_._3_._peg_._107 or 1423738_._3_._peg_._200 or 1423738_._3_._peg_._383 or 1423738_._3_._peg_._412 or 1423738_._3_._peg_._711).
- beta-D-Glucose 6-phosphate ⇌ D-fructose-6-phosphate in the cytosol. beta-D-Glucose 6-phosphate ketol-isomerase (EC 5.3.1.9), encoded by 1423738_._3_._peg_._1653.
- ATP + beta-D-Glucose ⇌ ADP + H+ + beta-D-Glucose 6-phosphate in the cytosol. ATP:beta-D-glucose 6-phosphotransferase (EC 2.7.1.1, 2.7.1.2), encoded by 1423738_._3_._peg_._982.
- D-glucose-6-phosphate ⇌ beta-D-Glucose 6-phosphate in the cytosol. alpha-D-Glucose 6-phosphate ketol-isomerase (EC 5.1.3.15, 5.3.1.9), encoded by 1423738_._3_._peg_._1653.
- NAD + Phosphate + Glyceraldehyde3-phosphate ⇌ NADH + H+ + 1,3-Bisphospho-D-glycerate in the cytosol. D-Glyceraldehyde-3-phosphate:NAD+ oxidoreductase(phosphorylating) (EC 1.2.1.12, 1.2.1.59), encoded by 1423738_._3_._peg_._1296.
- ATP + 3-Phosphoglycerate ⇌ ADP + 1,3-Bisphospho-D-glycerate in the cytosol. ATP:3-phospho-D-glycerate 1-phosphotransferase (EC 2.7.2.3), encoded by 1423738_._3_._peg_._1295.
- H+ + 1,3-Bisphospho-D-glycerate ⇌ DPG in the cytosol. 3-phospho-D-glycerate 1,2-phosphomutase (EC 5.4.2.1, 5.4.2.4), encoded by 1423738_._3_._peg_._818.
- Oxaloacetate + GTP → CO2 + GDP + Phosphoenolpyruvate in the cytosol. GTP:oxaloacetate carboxy-lyase (adding GTP;phosphoenolpyruvate-forming) (EC 4.1.1.32), encoded by 1423738_._3_._peg_._1006.
- NAD + L-Lactate ⇌ NADH + Pyruvate + H+ in the cytosol. (S)-Lactate:NAD+ oxidoreductase (EC 1.1.1.27), encoded by 1423738_._3_._peg_._471 or 1423738_._3_._peg_._471.
- Pyruvate + TPP + H+ → CO2 + 2-Hydroxyethyl-ThPP in the cytosol. pyruvate:thiamin diphosphate acetaldehydetransferase (decarboxylating) (EC 1.2.4.1, 2.2.1.6, 4.1.1.1), encoded by 1423738_._3_._peg_._135.
- Glyceraldehyde3-phosphate ⇌ Glycerone-phosphate in the cytosol. D-glyceraldehyde-3-phosphate aldose-ketose-isomerase (EC 5.3.1.1), encoded by 1423738_._3_._peg_._1294.
- H2O + Arbutin-6P → Quinol + beta-D-Glucose 6-phosphate in the cytosol. Arbutin 6-phosphate glucohydrolase (EC 3.2.1.86), encoded by (1423738_._3_._peg_._107 or 1423738_._3_._peg_._200 or 1423738_._3_._peg_._383 or 1423738_._3_._peg_._412 or 1423738_._3_._peg_._711) or (1423738_._3_._peg_._107 or 1423738_._3_._peg_._200 or 1423738_._3_._peg_._383 or 1423738_._3_._peg_._412 or 1423738_._3_._peg_._711).
- 2-Phospho-D-glycerate ⇌ 3-Phosphoglycerate in the cytosol. 2-Phospho-D-glycerate 2,3-phosphomutase (EC 5.4.2.1, 5.4.2.11, 5.4.2.12), encoded by 1423738_._3_._peg_._1193 or 1423738_._3_._peg_._1578.
- NAD + Ethanol ⇌ NADH + H+ + Acetaldehyde in the cytosol. Ethanol:NAD+ oxidoreductase (EC 1.1.1.1, 1.1.1.71), encoded by (1423738_._3_._peg_._1276 or 1423738_._3_._peg_._88) or (1423738_._3_._peg_._1276 or 1423738_._3_._peg_._88).
- Glucose-1-phosphate ⇌ D-glucose-6-phosphate in the cytosol. alpha-D-Glucose 1-phosphate 1,6-phosphomutase (EC 5.4.2.2, 5.4.2.5), encoded by 1423738_._3_._peg_._110.
- D-Glucose ⇌ beta-D-Glucose in the cytosol. D-glucose 1-epimerase (EC 5.1.3.3), encoded by 1423738_._3_._peg_._523.